SRR9275409.asm1 (Gibbons-Lab/2021_microbiome_course_data): Iron uptake and metabolism
Organism: an organism or community that the file does not name
8 reactions and 2 genes.
The model file names no subsystems; reactions are grouped by the subsystem or pathway that their identifiers have in BiGG, VMH, KEGG or MetaCyc, so a group may be only a fragment of its pathway.

1. Carboxymycobactin secretion  to periplasm (CMCBTFtpp)
   Carboxymycobactin T (R=8 carbon, final carbon is carboxyl group) [cytosol] + H+ [periplasm] => Carboxymycobactin T (R=8 carbon, final carbon is carboxyl group) [periplasm] + H+ [cytosol]

2. Carboxymycobactin secretion  to extracellular (CMCBTFtex)
   Carboxymycobactin T (R=8 carbon, final carbon is carboxyl group) [periplasm] + H+ [periplasm] => Carboxymycobactin T (R=8 carbon, final carbon is carboxyl group) [extracellular space] + H+ [cytosol]

3. Iron transport from ferric dicitrate via ABC system  periplasm (FE3DCIT2abcpp)
   ATP [cytosol] + Fe(III)dicitrate [periplasm] + H2O [cytosol] => ADP [cytosol] + Fe(III)dicitrate [cytosol] + H+ [cytosol] + Phosphate [cytosol]
   Genes: k141_121_7

4. Ferric dicitrate chelation (FE3DCITCH)
   2 Citrate + Iron (Fe3+) <=> Fe(III)dicitrate  (cytosol)
   Genes: none (spontaneous)

5. Ferrypioverdine  Pputida specific  Ton dependent transport (FE3PYOVD2tonex)
   Ferrypyoverdine P putida KT2440 specific [extracellular space] + H+ [periplasm] => Ferrypyoverdine P putida KT2440 specific [periplasm] + H+ [cytosol]

6. Ferrypyoverdine  dissociation reduction  Pputida specific (FE3PYOVDDR2)
   2 Ferrypyoverdine P putida KT2440 specific + Reduced pyrroloquinoline-quinone <=> 2 Fe2+ + 2 H+ + Pyrroloquinoline-quinone + 2 Pyoverdine P putida specific  (periplasm)

7. Pyoverdine export system (PYOVD2tex)
   ATP [cytosol] + H2O [cytosol] + Pyoverdine P putida specific [periplasm] => ADP [cytosol] + H+ [cytosol] + Phosphate [cytosol] + Pyoverdine P putida specific [extracellular space]
   Genes: k141_151_184

8. Ferripyoverdine complex formation  P putida KT2440 specific (FE3PYOVDL2)
   Iron (Fe3+) + Pyoverdine P putida specific <=> Ferrypyoverdine P putida KT2440 specific  (extracellular space)
   Genes: none (spontaneous)